Lysine biosynthesis in Oscillospiraceae bacterium
Subsystem of 1898205.8 (emmamglass/ProbioticsAndWomensHealth), a genome-scale metabolic model of Oscillospiraceae bacterium. It holds 13 reactions and 22 genes.
The model file names no subsystems; reactions are grouped by the subsystem or pathway that their identifiers have in BiGG, VMH, KEGG or MetaCyc, so a group may be only a fragment of its pathway.
Gene identifiers with a prefix, such as mvi:X808_15420, appear to be sequence matches in KEGG and can belong to other species.

- N-Succinyl-L-2,6-diaminopimelate + 2-Oxoglutarate <-> N-Succinyl-L-2-amino-6-oxopimelate + L-Glutamate in the cytosol. N-Succinyl-L-2,6-Diaminoheptanedioate:2-Oxoglutarate Amino-Transferase (EC 2.6.1.17), encoded by mvi:X808_15420 or rbp:B6259_00730.
- L-2-Aminoadipate + 2-Oxoglutarate <-> 2-Oxoadipate + L-Glutamate in the cytosol. 2-Aminoadipic Aminotransferase (EC 2.6.1.39), encoded by aar:Acear_1500 or jag:GJA_900 or capr:EQM14_02995 or mas:Mahau_2250.
- N-acetyl-LL-2,6-diaminopimelate + 2-Oxoglutarate <-> L-2-Acetamido-6-oxopimelate + L-Glutamate in the cytosol. Acetyl-L,L-diaminopimelate aminotransferase (EC 2.6.1.-), encoded by rue:DT065_02520.
- H2O + Succinyl-CoA + tetrahydrodipicolinate <-> N-Succinyl-L-2-amino-6-oxopimelate + CoA in the cytosol. Succinyl-Coa:2,3,4,5-Tetrahydropyridine-2,6-Dicarboxylate N-Succinyltransferase (EC 2.3.1.117), no gene assigned.
- N-Succinyl-L-2,6-diaminopimelate + H2O <-> Succinate + LL-2,6-Diaminopimelate in the cytosol. N-Succinyl-LL-2,6-diaminoheptanedioate amidohydrolase (EC 3.5.1.18), encoded by capr:EQM14_04080 or palc:A0T30_07255.
- 2-Oxoglutarate + LL-2,6-Diaminopimelate -> tetrahydrodipicolinate + H2O + L-Glutamate + H+ in the cytosol. Ll-Dap Aminotransferase (EC 2.6.1.83), encoded by cso:CLS_18990.
- NAD + tetrahydrodipicolinate <-> Dihydrodipicolinate + NADH + H+ in the cytosol. (S)-2,3,4,5-tetrahydropyridine-2,6-dicarboxylate:NAD(P)+ oxidoreductase (EC 1.3.1.26), encoded by capr:EQM14_07910.
- NADP + tetrahydrodipicolinate <-> NADPH + H+ + Dihydrodipicolinate in the cytosol. (S)-2,3,4,5-tetrahydropyridine-2,6-dicarboxylate:NAD(P)+ oxidoreductase (EC 1.3.1.26), encoded by capr:EQM14_07910.
- LL-2,6-Diaminopimelate <-> meso-2,6-Diaminopimelate in the cytosol. DAPE (EC 5.1.1.7), encoded by capr:EQM14_07970.
- meso-2,6-Diaminopimelate + H2O + NADP <-> L-2-Amino-6-oxopimelate + NADPH + NH3 + H+ in the cytosol. meso-2,6-diaminoheptanedioate:NADP+ oxidoreductase (deaminating) (EC 1.4.1.16), encoded by rob:CK5_18050.
- UDP-N-acetylmuramoyl-L-alanyl-D-glutamate + ATP + meso-2,6-Diaminopimelate -> UDP-N-acetylmuramoyl-L-alanyl-D-gamma-glutamyl-meso-2-6-diaminopimelate + ADP + Phosphate + H+ in the cytosol. Udp-N-Acetylmuramoyl-L-Alanyl-D-Glutamate:(L)-Meso-2,6-Diaminoheptanedioate Gamma-Ligase (Adp-Forming) (EC 6.3.2.13), encoded by capr:EQM14_06910 or eha:Ethha_2055.
- Ala-Ala + UDP-N-acetylmuramoyl-L-alanyl-D-gamma-glutamyl-meso-2-6-diaminopimelate + ATP <-> UDP-N-acetylmuramoyl-L-alanyl-D-glutamyl-6-carboxy-L-lysyl-D-alanyl- D-alanine + ADP + Phosphate + H+ in the cytosol. UDP-N-acetylmuramoyl-L-alanyl-D-glutamyl-meso-2,6-diaminopimeloyl-D-alanyl-D-alanine synthetase (EC 6.3.2.10, 6.3.2.15), encoded by halk:CUU95_12670 or net:Neut_0908 or dsy:DSY3693 or dsf:UWK_01734 or hmo:HM1_1592.
- H+ + meso-2,6-Diaminopimelate -> L-Lysine + CO2 in the cytosol. DAP-decarboxylase (EC 4.1.1.20), encoded by caer:CSV91_01285 or rch:RUM_05770.

Genes: mvi:X808_15420, rbp:B6259_00730, halk:CUU95_12670, net:Neut_0908, dsy:DSY3693, dsf:UWK_01734, hmo:HM1_1592, rob:CK5_18050, capr:EQM14_04080, palc:A0T30_07255, aar:Acear_1500, jag:GJA_900, capr:EQM14_02995, mas:Mahau_2250, capr:EQM14_06910, eha:Ethha_2055, cso:CLS_18990, caer:CSV91_01285, rch:RUM_05770, rue:DT065_02520, capr:EQM14_07910, capr:EQM14_07970